Nucleotide excision repair - Leptospira interrogans serovar Linhai
KEGG pathway lis03420
Organism: Leptospira interrogans serovar Linhai (Prokaryotes > Bacteria > Spirochaetota > Leptospira)
The steps and any description are KEGG's general ones. This genome's genes are matched to them by orthology.
Class: Genetic Information Processing > Replication and repair

Nucleotide excision repair (NER) is a mechanism to recognize and repair bulky DNA damage caused by compounds, environmental carcinogens, and exposure to UV-light. In humans hereditary defects in the NER pathway are linked to at least three diseases: xeroderma pigmentosum (XP), Cockayne syndrome (CS), and trichothiodystrophy (TTD). The repair of damaged DNA involves at least 30 polypeptides within two different sub-pathways of NER known as transcription-coupled repair (TCR-NER) and global genome repair (GGR-NER). TCR refers to the expedited repair of lesions located in the actively transcribed strand of genes by RNA polymerase II (RNAP II). In GGR-NER the first step of damage recognition involves XPC-hHR23B complex together with XPE complex (in prokaryotes, uvrAB complex). The following steps of GGR-NER and TCR-NER are similar.

Genes:
mfd (LIL_11578): transcription-repair coupling factor [K03723; EC 5.6.2.4]
uvrA (LIL_11839): excinuclease ABC subunit A [K03701]
uvrB (LIL_13038): excinuclease ABC subunit B [K03702]
uvrC (LIL_11881): excinuclease ABC subunit C [K03703]
uvrD2 (LIL_11026): DNA helicase UvrD [K03657; EC 5.6.2.4]
uvrD3 (LIL_11744): DNA helicase UvrD [K03657; EC 5.6.2.4]
uvrD1 (LIL_10423): DNA helicase UvrD [K03657; EC 5.6.2.4]
uvrD4 (LIL_11856): DNA helicase UvrD [K03657; EC 5.6.2.4]
polA (LIL_10594): DNA polymerase I [K02335; EC 2.7.7.7]
lig (LIL_13381): NAD dependent DNA ligase [K01972; EC 6.5.1.2]
ssl2 (LIL_11916): DNA or RNA helicase [K10843; EC 5.6.2.4]
